B3R18 (sirno/niche_expansion_data): Fatty Acid Degradation
Organism: an organism or community that the file does not name
3 reactions and 4 genes.
The model file names no subsystems; reactions are grouped by the subsystem or pathway that their identifiers have in BiGG, VMH, KEGG or MetaCyc, so a group may be only a fragment of its pathway.

1. Acyl-CoA dehydrogenase (butanoyl-CoA), EC 1.3.99.2
   Crotonoyl-CoA + H+ + NADH → Butanoyl-CoA + NAD+  (cytosol)
   Genes: SEED_fig_6666666_289155_peg_1979 or SEED_fig_6666666_289155_peg_2734 or SEED_fig_6666666_289155_peg_3550

2. Acyl-CoA dehydrogenase (hexanoyl-CoA), EC 1.3.1.44
   H+ + Trans-Hex-2-enoyl-CoA + NADH → Hexanoyl-CoA (n-C6:0CoA) + NAD+  (cytosol)
   Genes: SEED_fig_6666666_289155_peg_1979 or SEED_fig_6666666_289155_peg_3550

3. Fatty acid  CoA ligase  tetradecanoate
   ATP + CoA + Tetradecanoate (n-C14:0) → AMP + Diphosphate + Tetradecanoyl-CoA (n-C14:0CoA)  (cytosol)
   Genes: SEED_fig_6666666_289155_peg_3234